One subsystem of HOT1A3_Union_nogap_model_SEED_model (wosnat/HOT1A3-model), a genome-scale metabolic model of an organism or community that the file does not name: 12 reactions and 13 genes.
The model file names no subsystems; reactions are grouped by the subsystem or pathway that their identifiers have in BiGG, VMH, KEGG or MetaCyc, so a group may be only a fragment of its pathway.

reaction | equation | compartment | EC | gene rule | PMID
L-cysteine:[ThiI] sulfurtransferase | L-Cysteine + C15811 ⇌ L-Alanine + C15812 | cytosol_0 | 2.8.1.7 | ACZ81_RS13535 or ACZ81_RS13515 | -
ATP:4-amino-5-hydroxymethyl-2-methylpyrimidine 5-phosphotransferase | ATP + Toxopyrimidine → ADP + H+ + 4-Amino-5-phosphomethyl-2-methylpyrimidine | cytosol_0 | 2.7.1.49 | ACZ81_RS00495 or ACZ81_RS09660 | -
ATP:4-amino-2-methyl-5-phosphomethylpyrimidine phosphotransferase | ATP + H+ + 4-Amino-5-phosphomethyl-2-methylpyrimidine → ADP + 4-Amino-2-methyl-5-diphosphomethylpyrimidine | cytosol_0 | 2.7.4.7 | ACZ81_RS00495 | -
2 methyl 4 amino 5 hydroxymethylpyrimidine diphosphate 4 methyl 5 2 phosphoethyl thiazole 2 methyl 4 aminopyridine 5 methenyltransferase | 4-Methyl-5--2-phosphoethyl-thiazole + 4-Amino-2-methyl-5-diphosphomethylpyrimidine → PPi + Thiamine phosphate | cytosol_0 | 2.5.1.3 | ACZ81_RS18365 or ACZ81_RS00495 | -
thiamin monophosphate phosphohydrolase | H2O + Thiamine phosphate → Phosphate + Thiamin | cytosol_0 | 3.1.3.-, 3.1.3.100, 3.1.3.2 | ACZ81_RS13675 or ACZ81_RS02185 or ACZ81_RS15125 | -
ATP:thiamine phosphotransferase | ATP + Thiamin → ADP + H+ + Thiamine phosphate | cytosol_0 | 2.7.1.89 | ACZ81_RS05615 | -
ATP:thiamin-phosphate phosphotransferase | ATP + H+ + Thiamine phosphate → ADP + TPP | cytosol_0 | 2.7.4.16 | ACZ81_RS13015 | -
Thiamin diphosphate phosphohydrolase | H2O + TPP → Phosphate + 2 H+ + Thiamine phosphate | cytosol_0 | 3.6.1.15 | ACZ81_RS03230 or ACZ81_RS02185 | -
thiamine phosphate diphosphorylase | 2 H+ + 4-Amino-2-methyl-5-diphosphomethylpyrimidine + 2-(2-Carboxy-4-methylthiazol-5-yl)ethyl phosphate → CO2 + PPi + Thiamine phosphate | cytosol_0 | 2.5.1.3 | ACZ81_RS18365 or ACZ81_RS00495 | -
thiC gene name | S-Adenosyl-L-methionine + AIR ⇌ Formate + L-Methionine + H+ + CO + 4-Amino-5-phosphomethyl-2-methylpyrimidine + 5'-Deoxyadenosine | cytosol_0 | 4.1.99.17 | ACZ81_RS00500 | -
1-Deoxy-D-xylulose-5-phosphate pyruvate-lyase (carboxylating) | Pyruvate + H+ + Glyceraldehyde3-phosphate → CO2 + 1-deoxy-D-xylulose5-phosphate | cytosol_0 | 2.2.1.7 | ACZ81_RS13000 | -
rxn02485 | Toxopyrimidine → AIR | cytosol_0 | - | ACZ81_RS00500 | -

Genes: ACZ81_RS18365, ACZ81_RS00495, ACZ81_RS13535, ACZ81_RS13515, ACZ81_RS09660, ACZ81_RS13675, ACZ81_RS02185, ACZ81_RS15125, ACZ81_RS03230, ACZ81_RS13000, ACZ81_RS13015, ACZ81_RS05615, ACZ81_RS00500

Subsystem: Thiamine metabolism